Methane metabolism in an organism or community that the file does not name
Subsystem of bin33_IDBA_re-assembly_contigs.fa_assembly.RAST.mdl (vicru93/Community-scale-metabolic-modelling-in-AD), a genome-scale metabolic model of an organism or community that the file does not name. It holds 7 reactions and 12 genes.
The model file names no subsystems; reactions are grouped by the subsystem or pathway that their identifiers have in BiGG, VMH, KEGG or MetaCyc, so a group may be only a fragment of its pathway.

1. (2S)-lactyl-2-diphospho-5'-guanosine:7,8-didemethyl-8-hydroxy-5-deazariboflavin lactylphosphotransferase (rxn16235_c0), EC 2.7.8.28
   7,8-didemethyl-8-hydroxy-5-deazariboflavin + lactyl-(2)-diphospho-(5')-guanosine -> H+ + GMP + 10-[(2S,3S,4R)-5-{[(1S)-1-carboxylatoethyl phosphonato]oxy}-2,3,4-trihydroxypentyl]-8-hydroxy- 2,4-dioxo-2H,3H,4H,10H-pyrimido[4,5-b]quinolin-3-ide  (cytosol)
   Genes: bin33_IDBA_re-assembly_contigs.fa_assembly.RAST.CDS.36 and bin33_IDBA_re-assembly_contigs.fa_assembly.RAST.CDS.36_mRNA

2. L-glutamate:coenzyme F420-0 ligase (GDP-forming) (rxn16236_c0), EC 6.3.2.31
   L-Glutamate + GTP + 10-[(2S,3S,4R)-5-{[(1S)-1-carboxylatoethyl phosphonato]oxy}-2,3,4-trihydroxypentyl]-8-hydroxy- 2,4-dioxo-2H,3H,4H,10H-pyrimido[4,5-b]quinolin-3-ide -> Phosphate + GDP + H+ + Coenzyme F420-1  (cytosol)
   Genes: bin33_IDBA_re-assembly_contigs.fa_assembly.RAST.CDS.35

3. L-glutamate:coenzyme F420-1 ligase (GDP-forming) (rxn16237_c0), EC 6.3.2.34
   L-Glutamate + GTP + Coenzyme F420-1 -> Phosphate + GDP + H+ + Coenzyme F420  (cytosol)
   Genes: bin33_IDBA_re-assembly_contigs.fa_assembly.RAST.CDS.35

4. S-(hydroxymethyl)glutathione synthase (rxn04791_c0), EC 4.4.1.22
   GSH + Formaldehyde <-> S-(Hydroxymethyl)glutathione  (cytosol)

5. ATP:D-fructose-6-phosphate 1-phosphotransferase (rxn00545_c0), EC 2.7.1.11
   ATP + D-fructose-6-phosphate -> ADP + H+ + D-fructose-1,6-bisphosphate  (cytosol)
   Genes: bin33_IDBA_re-assembly_contigs.fa_assembly.RAST.CDS.1380_mRNA and bin33_IDBA_re-assembly_contigs.fa_assembly.RAST.CDS.1822_mRNA and bin33_IDBA_re-assembly_contigs.fa_assembly.RAST.CDS.80_mRNA and bin33_IDBA_re-assembly_contigs.fa_assembly.RAST.CDS.1380 and bin33_IDBA_re-assembly_contigs.fa_assembly.RAST.CDS.80 and bin33_IDBA_re-assembly_contigs.fa_assembly.RAST.CDS.1822

6. D-Fructose-1,6-bisphosphate 1-phosphohydrolase (rxn00549_c0), EC 3.1.3.11
   H2O + D-fructose-1,6-bisphosphate -> Phosphate + D-fructose-6-phosphate  (cytosol)
   Genes: bin33_IDBA_re-assembly_contigs.fa_assembly.RAST.CDS.1587

7. D-fructose-1,6-bisphosphate D-glyceraldehyde-3-phosphate-lyase (glycerone-phosphate-forming) (rxn00786_c0), EC 4.1.2.13
   D-fructose-1,6-bisphosphate <-> Glycerone-phosphate + Glyceraldehyde3-phosphate  (cytosol)
   Genes: bin33_IDBA_re-assembly_contigs.fa_assembly.RAST.CDS.1748_mRNA and bin33_IDBA_re-assembly_contigs.fa_assembly.RAST.CDS.1748